R Group Synthesis in Homo sapiens
Subsystem of SK_MEL_2_Zielinski_2017_core (PhysiCelldFBA/dfba_sbml_models), a genome-scale metabolic model of Homo sapiens. It holds 5 reactions.
The model file names no subsystems; reactions are grouped by the subsystem or pathway that their identifiers have in BiGG, VMH, KEGG or MetaCyc, so a group may be only a fragment of its pathway.

1. R group coenzyme a ligase (ARTCOAL1)
   R total Coenzyme A + H2O <-> R total + CoA + H+  (cytosol)

2. R group coenzyme a ligase (ARTCOAL2)
   R total 2 coenzyme A + H2O <-> R total 2 position + CoA + H+  (cytosol)

3. R group to palmitate conversion (ARTPLM1)
   R total Coenzyme A <-> Palmitoyl-CoA (n-C16:0CoA)  (cytosol)

4. R group artificial flux (ARTFR11)
   Palmitoyl-CoA (n-C16:0CoA) -> R group 1 Coenzyme A homo sapiens  (cytosol)

5. R group to palmitate conversion (ARTPLM2)
   R total 2 coenzyme A <-> Palmitoyl-CoA (n-C16:0CoA)  (cytosol)